Pentose and glucuronate interconversions in Latilactobacillus curvatus
Subsystem of Lactobacillus curvatus strain RI-193 (Tjmoutinho/Lactobacillus), a genome-scale metabolic model of Latilactobacillus curvatus. It holds 6 reactions and 8 genes.
The model file names no subsystems; reactions are grouped by the subsystem or pathway that their identifiers have in BiGG, VMH, KEGG or MetaCyc, so a group may be only a fragment of its pathway.

1. D-xylose aldose-ketose-isomerase, EC 5.3.1.5
   Xylose <=> D-Lyxulose  (cytosol)
   Genes: 28038__SBML_DOT#SBML_DOT__peg_._1446

2. UTP:alpha-D-glucose-1-phosphate uridylyltransferase, EC 2.7.7.9
   UTP + Glucose-1-phosphate <=> PPi + UDP-glucose  (cytosol)
   Genes: 28038__SBML_DOT#SBML_DOT__peg_._1309

3. L-ribulose-5-phosphate 3-epimerase, EC 5.-.-.-, 5.1.3.1, 5.1.3.22
   L-ribulose-5-phosphate <=> L-Xylulose 5-phosphate  (cytosol)
   Genes: 28038__SBML_DOT#SBML_DOT__peg_._519

4. L-Arabitol:NADP+ 1-oxidoreductase, EC 1.1.1.21
   NADP + L-Lyxitol <=> NADPH + H+ + L-Arabinose  (cytosol)
   Genes: 28038__SBML_DOT#SBML_DOT__peg_._1641 or 28038__SBML_DOT#SBML_DOT__peg_._1642 or 28038__SBML_DOT#SBML_DOT__peg_._486

5. L-Arabinose aldose-ketose-isomerase, EC 5.3.1.4
   L-Arabinose <=> L-Ribulose  (cytosol)
   Genes: 28038__SBML_DOT#SBML_DOT__peg_._1364

6. L-xylulose 1-phosphate glycolaldehyde-lyase (glycerone-phosphate-forming), EC 4.1.2.19
   L-Xylulose 1-phosphate <=> Glycerone-phosphate + Glycolaldehyde  (cytosol)
   Genes: 28038__SBML_DOT#SBML_DOT__peg_._207

Genes: 28038__SBML_DOT#SBML_DOT__peg_._1364, 28038__SBML_DOT#SBML_DOT__peg_._1446, 28038__SBML_DOT#SBML_DOT__peg_._1309, 28038__SBML_DOT#SBML_DOT__peg_._519, 28038__SBML_DOT#SBML_DOT__peg_._1641, 28038__SBML_DOT#SBML_DOT__peg_._1642, 28038__SBML_DOT#SBML_DOT__peg_._486, 28038__SBML_DOT#SBML_DOT__peg_._207